Transport, periplasmatic in Klebsiella pneumoniae ATCC 25955 (part 3 of 3)
Subsystem of AGORA2 Klebsiella pneumoniae ATCC 25955, a genome-scale metabolic model of Klebsiella pneumoniae ATCC 25955, version 2.01. It holds 475 reactions.
Reactions are grouped by the subsystem they have in other AGORA2 strains.

316. D-mannose transport via PEP:Pyr PTS, periplasmatic (MANptspp)
   D-Mannose [periplasm] + Phosphoenolpyruvate [cytoplasm] -> D-Mannose 6-phosphate [cytoplasm] + Pyruvate [cytoplasm]

317. Melibiose diffusion extracellular to periplasm (MELIBtex)
   Melibiose [extracellular] <-> Melibiose [periplasm]

318. melibiose transport via ABC system (import), periplasmatic (MELIBabcpp)
   ATP [cytoplasm] + Water [cytoplasm] + Melibiose [periplasm] -> ADP [cytoplasm] + proton [cytoplasm] + Melibiose [cytoplasm] + hydrogenphosphate [cytoplasm]

319. Melibiose transport in via symport, reversible, periplasmatic (MELIBt2rpp)
   proton [periplasm] + Melibiose [periplasm] <-> proton [cytoplasm] + Melibiose [cytoplasm]

320. methanol diffusion extracellular to periplasm (MEOHtex)
   methanol [extracellular] <-> methanol [periplasm]

321. Methanol Diffusion, periplasmatic (MEOHt2pp)
   methanol [periplasm] <-> methanol [cytoplasm]

322. L-methionyl-L-alanine diffusion extracellular to periplasm (METALAtex)
   L-methionyl-L-alanine [extracellular] <-> L-methionyl-L-alanine [periplasm]

323. L-methionyl-L-alanine transport via ABC system, periplasmatic (METALAabcpp)
   ATP [cytoplasm] + Water [cytoplasm] + L-methionyl-L-alanine [periplasm] -> ADP [cytoplasm] + proton [cytoplasm] + L-methionyl-L-alanine [cytoplasm] + hydrogenphosphate [cytoplasm]

324. L-methionine-R-sulfoxide diffusion extracellular to periplasm (METSOX_R_Ltex)
   L-methionine-R-sulfoxide [extracellular] <-> L-methionine-R-sulfoxide [periplasm]

325. L-methionine R-oxide transport via ABC system, periplasmatic (METSOX2abcpp)
   ATP [cytoplasm] + Water [cytoplasm] + L-methionine-R-sulfoxide [periplasm] -> ADP [cytoplasm] + proton [cytoplasm] + L-methionine-R-sulfoxide [cytoplasm] + hydrogenphosphate [cytoplasm]

326. L-Methionine Sulfoxide diffusion extracellular to periplasm (METSOX_S_Ltex)
   L-Methionine Sulfoxide [extracellular] <-> L-Methionine Sulfoxide [periplasm]

327. L-methionine S-oxide transport via ABC system, periplasmatic (METSOX1abcpp)
   ATP [cytoplasm] + Water [cytoplasm] + L-Methionine Sulfoxide [periplasm] -> ADP [cytoplasm] + proton [cytoplasm] + L-Methionine Sulfoxide [cytoplasm] + hydrogenphosphate [cytoplasm]

328. D-Methionine diffusion extracellular to periplasm (MET_Dtex)
   D-Methionine [extracellular] <-> D-Methionine [periplasm]

329. D-methionine transport via ABC system, periplasmatic (METDabcpp)
   ATP [cytoplasm] + Water [cytoplasm] + D-Methionine [periplasm] -> ADP [cytoplasm] + proton [cytoplasm] + D-Methionine [cytoplasm] + hydrogenphosphate [cytoplasm]

330. L-methionine diffusion extracellular to periplasm (MET_Ltex)
   L-methionine [extracellular] <-> L-methionine [periplasm]

331. L-methionine transport via ABC system, periplasmatic (METabcpp)
   ATP [cytoplasm] + Water [cytoplasm] + L-methionine [periplasm] -> ADP [cytoplasm] + proton [cytoplasm] + L-methionine [cytoplasm] + hydrogenphosphate [cytoplasm]

332. magnesium diffusion extracellular to periplasm (MG2tex)
   magnesium [extracellular] <-> magnesium [periplasm]

333. magnesium transport via ABC system, periplasmatic (MG2abcpp)
   ATP [cytoplasm] + Water [cytoplasm] + magnesium [periplasm] -> ADP [cytoplasm] + proton [cytoplasm] + magnesium [cytoplasm] + hydrogenphosphate [cytoplasm]

334. magnesium transport in/out via permease (no H+), periplasmatic (MGt5pp)
   magnesium [cytoplasm] <-> magnesium [periplasm]

335. Facilitated Diffusion via Aquaporin into Extracellular Space, periplasmatic (MMAt2epp)
   methylammonium [cytoplasm] <-> methylammonium [periplasm]

336. methylammonium diffusion extracellular to periplasm (MMAtex)
   methylammonium [extracellular] <-> methylammonium [periplasm]

337. Mn2+ diffusion extracellular to periplasm (MN2tex)
   Mn2+ [extracellular] <-> Mn2+ [periplasm]

338. manganese transport via ABC system, periplasmatic (MNabcpp)
   ATP [cytoplasm] + Water [cytoplasm] + Mn2+ [periplasm] -> ADP [cytoplasm] + proton [cytoplasm] + Mn2+ [cytoplasm] + hydrogenphosphate [cytoplasm]

339. manganese transport in via proton symport, periplasmatic (MNt2pp)
   proton [periplasm] + Mn2+ [periplasm] -> proton [cytoplasm] + Mn2+ [cytoplasm]

340. D-Mannitol diffusion extracellular to periplasm (MNLtex)
   D-Mannitol [extracellular] <-> D-Mannitol [periplasm]

341. mannitol transport via PEP:Pyr PTS, periplasmatic (MNLptspp)
   D-Mannitol [periplasm] + Phosphoenolpyruvate [cytoplasm] -> D-Mannitol 1-phosphate [cytoplasm] + Pyruvate [cytoplasm]

342. 3-(n-Morpholino)Propanesulfonic Acid diffusion extracellular to periplasm (MOPStex)
   3-(n-Morpholino)Propanesulfonic Acid [extracellular] <-> 3-(n-Morpholino)Propanesulfonic Acid [periplasm]

343. MOPS transport via ABC system, periplasmatic (MOPSabcpp)
   ATP [cytoplasm] + Water [cytoplasm] + 3-(n-Morpholino)Propanesulfonic Acid [periplasm] -> ADP [cytoplasm] + proton [cytoplasm] + 3-(n-Morpholino)Propanesulfonic Acid [cytoplasm] + hydrogenphosphate [cytoplasm]

344. methanesulfonate diffusion extracellular to periplasm (MSO3tex)
   methanesulfonate [extracellular] <-> methanesulfonate [periplasm]

345. methanesulfonate transport via ABC system (periplasm), periplasmatic (MSO3abcpp)
   ATP [cytoplasm] + Water [cytoplasm] + methanesulfonate [periplasm] -> ADP [cytoplasm] + proton [cytoplasm] + methanesulfonate [cytoplasm] + hydrogenphosphate [cytoplasm]

346. Sodium diffusion extracellular to periplasm (NA1tex)
   Sodium [extracellular] <-> Sodium [periplasm]

347. Nicotinic acid transport by proton symport reversible, periplasmatic (NACt2rpp)
   proton [cytoplasm] + Nicotinate [cytoplasm] <-> proton [periplasm] + Nicotinate [periplasm]

348. Nicotinate diffusion extracellular to periplasm (NACtex)
   Nicotinate [extracellular] <-> Nicotinate [periplasm]

349. sodium transport out via proton antiport, periplasmatic (NAt3pp)
   proton [periplasm] + Sodium [cytoplasm] -> proton [cytoplasm] + Sodium [periplasm]

350. Nicotinamide transport by proton symport reversible, periplasmatic (NCAMt2rpp)
   proton [cytoplasm] + Nicotinamide [cytoplasm] <-> proton [periplasm] + Nicotinamide [periplasm]

351. Nicotinamide diffusion extracellular to periplasm (NCAMtex)
   Nicotinamide [extracellular] <-> Nicotinamide [periplasm]

352. Nitrosochloramphenicol diffusion extracellular to periplasm (NCHLPHNCLtex)
   Nitrosochloramphenicol [extracellular] <-> Nitrosochloramphenicol [periplasm]

353. Transport of Ammonium ion, periplasmatic (NH4tbpp)
   Ammonium [periplasm] <-> Ammonium [cytoplasm]

354. Ammonium diffusion extracellular to periplasm (NH4tex)
   Ammonium [extracellular] <-> Ammonium [periplasm]

355. nickel diffusion extracellular to periplasm (NI2tex)
   nickel [extracellular] <-> nickel [periplasm]

356. nickel transport via ABC system, periplasmatic (NIabcpp)
   ATP [cytoplasm] + Water [cytoplasm] + nickel [periplasm] -> ADP [cytoplasm] + proton [cytoplasm] + nickel [cytoplasm] + hydrogenphosphate [cytoplasm]

357. NMN diffusion extracellular to periplasm (NMNtex)
   NMN [extracellular] <-> NMN [periplasm]

358. NMN permease, periplasmatic (NMNPpp)
   NMN [periplasm] -> NMN [cytoplasm]

359. Nitrite diffusion extracellular to periplasm (NO2tex)
   Nitrite [extracellular] <-> Nitrite [periplasm]

360. nitrite transport in via proton symport, reversible, periplasmatic (NO2t2rpp)
   proton [periplasm] + Nitrite [periplasm] <-> proton [cytoplasm] + Nitrite [cytoplasm]

361. Nitrate diffusion extracellular to periplasm (NO3tex)
   Nitrate [extracellular] <-> Nitrate [periplasm]

362. nitrate transport via ABC system, periplasmatic (NO3abcpp), EC 3.6.3.26
   ATP [cytoplasm] + Water [cytoplasm] + Nitrate [periplasm] -> ADP [cytoplasm] + proton [cytoplasm] + Nitrate [cytoplasm] + hydrogenphosphate [cytoplasm]

363. nitrate transport in via proton symport, periplasmatic (NO3t2pp)
   proton [periplasm] + Nitrate [periplasm] -> proton [cytoplasm] + Nitrate [cytoplasm]

364. Nitrazepam, Benzalin, Neozepam diffusion extracellular to periplasm (NZPtex)
   Nitrazepam, Benzalin, Neozepam [extracellular] <-> Nitrazepam, Benzalin, Neozepam [periplasm]

365. O2 transport in via diffusion, periplasmatic (O2t5ipp)
   O2 [periplasm] -> O2 [cytoplasm]

366. O2 diffusion extracellular to periplasm (O2tex)
   O2 [extracellular] <-> O2 [periplasm]

367. octadecanoate (n-C18:0) diffusion extracellular to periplasm (OCDCAtex)
   octadecanoate (n-C18:0) [extracellular] <-> octadecanoate (n-C18:0) [periplasm]

368. Octadecanoate transport via proton symport, periplasmatic (OCDCAt2pp)
   proton [periplasm] + octadecanoate (n-C18:0) [periplasm] -> proton [cytoplasm] + octadecanoate (n-C18:0) [cytoplasm]

369. Oxalate secretion by diffusion, periplasmatic (OXAtepp)
   oxalate(2-) [cytoplasm] -> oxalate(2-) [periplasm]

370. oxalate(2-) diffusion extracellular to periplasm (OXAtex)
   oxalate(2-) [extracellular] <-> oxalate(2-) [periplasm]

371. Lead diffusion extracellular to periplasm (PBtex)
   Lead [extracellular] <-> Lead [periplasm]

372. Lead (Pb+2) ABC transporter, periplasmatic (PBtpp)
   ATP [cytoplasm] + Water [cytoplasm] + Lead [cytoplasm] -> ADP [cytoplasm] + proton [cytoplasm] + Lead [periplasm] + hydrogenphosphate [cytoplasm]

373. Protoheme diffusion extracellular to periplasm (PHEMEtex)
   Protoheme [extracellular] <-> Protoheme [periplasm]

374. Heme transport via ABC system, periplasmatic (HEMEtipp)
   ATP [cytoplasm] + Water [cytoplasm] + Protoheme [periplasm] -> ADP [cytoplasm] + proton [cytoplasm] + Protoheme [cytoplasm] + hydrogenphosphate [cytoplasm]

375. L-phenylalanine diffusion extracellular to periplasm (PHE_Ltex)
   L-phenylalanine [extracellular] <-> L-phenylalanine [periplasm]

376. L-phenylalanine reversible transport via proton symport, periplasmatic (PHEt2rpp)
   proton [periplasm] + L-phenylalanine [periplasm] <-> proton [cytoplasm] + L-phenylalanine [cytoplasm]

377. phosphate transport via ABC system, periplasmatic (PIabcpp)
   ATP [cytoplasm] + Water [cytoplasm] + hydrogenphosphate [periplasm] -> ADP [cytoplasm] + proton [cytoplasm] + 2 hydrogenphosphate [cytoplasm]

378. PIt6b irreversible, periplasmatic (PIt6bipp)
   proton [periplasm] + hydrogenphosphate [periplasm] -> proton [cytoplasm] + hydrogenphosphate [cytoplasm]

379. PIt7ir, periplasmatic (PIt7irpp)
   3 Sodium [periplasm] + hydrogenphosphate [periplasm] -> 3 Sodium [cytoplasm] + hydrogenphosphate [cytoplasm]

380. hydrogenphosphate diffusion extracellular to periplasm (PItex)
   hydrogenphosphate [extracellular] <-> hydrogenphosphate [periplasm]

381. (R)-Pantothenate diffusion extracellular to periplasm (PNTO_Rtex)
   (R)-Pantothenate [extracellular] <-> (R)-Pantothenate [periplasm]

382. Pantothenate sodium symporter, periplasmatic (PNTOt4pp)
   Sodium [periplasm] + (R)-Pantothenate [periplasm] -> Sodium [cytoplasm] + (R)-Pantothenate [cytoplasm]

383. Diphosphate exporter, periplasmatic (PPItepp)
   Diphosphate [cytoplasm] -> Diphosphate [periplasm]

384. Diphosphate diffusion extracellular to periplasm (PPItex)
   Diphosphate [extracellular] <-> Diphosphate [periplasm]

385. Phenylpropanoate diffusion extracellular to periplasm (PPPNtex)
   Phenylpropanoate [extracellular] <-> Phenylpropanoate [periplasm]

386. 3-phenylpropionate transport via proton symport, reversible, periplasmatic (PPPNt2rpp)
   proton [periplasm] + Phenylpropanoate [periplasm] <-> proton [cytoplasm] + Phenylpropanoate [cytoplasm]

387. L-proline diffusion extracellular to periplasm (PRO_Ltex)
   L-proline [extracellular] <-> L-proline [periplasm]

388. Transport of Proline via Pat4, periplasmatic (PROPAT4tepp)
   L-proline [periplasm] <-> L-proline [cytoplasm]

389. L-proline transport via ABC system, periplasmatic (PROabcpp)
   ATP [cytoplasm] + Water [cytoplasm] + L-proline [periplasm] -> ADP [cytoplasm] + proton [cytoplasm] + hydrogenphosphate [cytoplasm] + L-proline [cytoplasm]

390. L proline transport in via proton symport, periplasmatic (PROt2pp)
   proton [periplasm] + L-proline [periplasm] -> proton [cytoplasm] + L-proline [cytoplasm]

391. Na+/Proline-L Symporter, periplasmatic (PROt4pp)
   Sodium [periplasm] + L-proline [periplasm] -> Sodium [cytoplasm] + L-proline [cytoplasm]

392. Putrescine diffusion extracellular to periplasm (PTRCtex)
   Putrescine [extracellular] <-> Putrescine [periplasm]

393. Putrescine-ABC transport, periplasmatic (PTRCabcpp), EC 3.6.3.31
   ATP [cytoplasm] + Water [cytoplasm] + Putrescine [periplasm] -> ADP [cytoplasm] + proton [cytoplasm] + hydrogenphosphate [cytoplasm] + Putrescine [cytoplasm]

394. R406 diffusion extracellular to periplasm (R406tex)
   R406 [extracellular] <-> R406 [periplasm]

395. R788 (Fostamatinib) diffusion extracellular to periplasm (R788tex)
   R788 (Fostamatinib) [extracellular] <-> R788 (Fostamatinib) [periplasm]

396. Raffinose diffusion extracellular to periplasm (RAFFINtex)
   Raffinose [extracellular] <-> Raffinose [periplasm]

397. raffinose transport via ABC system (import), periplasmatic (RAFFabcpp)
   ATP [cytoplasm] + Water [cytoplasm] + Raffinose [periplasm] -> ADP [cytoplasm] + proton [cytoplasm] + hydrogenphosphate [cytoplasm] + Raffinose [cytoplasm]

398. Riboflavin diffusion extracellular to periplasm (RIBFLVtex)
   Riboflavin [extracellular] <-> Riboflavin [periplasm]

399. riboflavin transport in via proton symport reversible, periplasmatic (RIBFLVt2rpp)
   proton [periplasm] + Riboflavin [periplasm] <-> proton [cytoplasm] + Riboflavin [cytoplasm]

400. D-ribose diffusion extracellular to periplasm (RIB_Dtex)
   D-ribose [extracellular] <-> D-ribose [periplasm]

401. D-ribose transport via ABC system, periplasmatic (RIBabcpp), EC 3.6.3.17
   ATP [cytoplasm] + Water [cytoplasm] + D-ribose [periplasm] -> ADP [cytoplasm] + proton [cytoplasm] + hydrogenphosphate [cytoplasm] + D-ribose [cytoplasm]

402. D-ribose transport out via ABC system, periplasmatic (RIBABCtepp)
   ATP [cytoplasm] + Water [cytoplasm] + D-ribose [cytoplasm] -> ADP [cytoplasm] + proton [cytoplasm] + hydrogenphosphate [cytoplasm] + D-ribose [periplasm]

403. L-Rhamnose diffusion extracellular to periplasm (RMNtex)
   L-Rhamnose [extracellular] <-> L-Rhamnose [periplasm]

404. L-rhamnose transport via proton symport, periplasmatic (RMNt2pp)
   proton [periplasm] + L-Rhamnose [periplasm] <-> proton [cytoplasm] + L-Rhamnose [cytoplasm]

405. Salicin diffusion extracellular to periplasm (SALCNtex)
   Salicin [extracellular] <-> Salicin [periplasm]

406. salicin transport via PEP:Pyr PTS, periplasmatic (SALCptspp)
   Phosphoenolpyruvate [cytoplasm] + Salicin [periplasm] -> Pyruvate [cytoplasm] + Salicin 6-phosphate [cytoplasm]

407. D-glucitol diffusion extracellular to periplasm (SBT_Dtex)
   D-glucitol [extracellular] <-> D-glucitol [periplasm]

408. D sorbitol transport via PEPPyr PTS, periplasmatic (SBTptspp)
   Phosphoenolpyruvate [cytoplasm] + D-glucitol [periplasm] -> Pyruvate [cytoplasm] + D-Sorbitol 6-phosphate [cytoplasm]

409. D-serine diffusion extracellular to periplasm (SER_Dtex)
   D-serine [extracellular] <-> D-serine [periplasm]

410. d_Serine transport via proton symport, periplasmatic (DSERt2rpp)
   proton [periplasm] + D-serine [periplasm] <-> proton [cytoplasm] + D-serine [cytoplasm]

411. L-serine diffusion extracellular to periplasm (SER_Ltex)
   L-serine [extracellular] <-> L-serine [periplasm]

412. L-serine reversible transport via proton symport, periplasmatic (SERt2rpp)
   proton [periplasm] + L-serine [periplasm] <-> proton [cytoplasm] + L-serine [cytoplasm]

413. Siroheme diffusion extracellular to periplasm (SHEMEtex)
   Siroheme [extracellular] <-> Siroheme [periplasm]

414. Siroheme transport via ABC system, periplasmatic (SHEMEabcpp)
   ATP [cytoplasm] + Water [cytoplasm] + Siroheme [periplasm] -> ADP [cytoplasm] + proton [cytoplasm] + hydrogenphosphate [cytoplasm] + Siroheme [cytoplasm]

415. sulfate diffusion extracellular to periplasm (SO4tex)
   sulfate [extracellular] <-> sulfate [periplasm]

416. sulfate transport in via proton symport, periplasmatic (SO4t2pp)
   proton [periplasm] + sulfate [periplasm] <-> proton [cytoplasm] + sulfate [cytoplasm]

417. sulfate transport via ABC system, periplasmatic (SULabcpp), EC 3.6.3.25
   ATP [cytoplasm] + Water [cytoplasm] + sulfate [periplasm] -> ADP [cytoplasm] + proton [cytoplasm] + hydrogenphosphate [cytoplasm] + sulfate [cytoplasm]

418. Spermidine diffusion extracellular to periplasm (SPMDtex)
   Spermidine [extracellular] <-> Spermidine [periplasm]

419. spermidine transport via ABC system, periplasmatic (SPMDabcpp), EC 3.6.3.31
   ATP [cytoplasm] + Water [cytoplasm] + Spermidine [periplasm] -> ADP [cytoplasm] + proton [cytoplasm] + hydrogenphosphate [cytoplasm] + Spermidine [cytoplasm]

420. L-Sorbose diffusion extracellular to periplasm (SRB_Ltex)
   L-Sorbose [extracellular] <-> L-Sorbose [periplasm]

421. L-sorbose transport via ABC system, periplasmatic (SRB_Labcpp)
   ATP [cytoplasm] + Water [cytoplasm] + L-Sorbose [periplasm] -> ADP [cytoplasm] + proton [cytoplasm] + hydrogenphosphate [cytoplasm] + L-Sorbose [cytoplasm]

422. Stachyose diffusion extracellular to periplasm (STYStex)
   Stachyose [extracellular] <-> Stachyose [periplasm]

423. stachyose transport via ABC system (import), periplasmatic (STYSabcpp)
   ATP [cytoplasm] + Water [cytoplasm] + Stachyose [periplasm] -> ADP [cytoplasm] + proton [cytoplasm] + hydrogenphosphate [cytoplasm] + Stachyose [cytoplasm]

424. Succinate diffusion extracellular to periplasm (SUCCtex)
   Succinate [extracellular] <-> Succinate [periplasm]

425. succinate transport via proton symport (2 H), periplasmatic (SUCCt2_2pp)
   2 proton [periplasm] + Succinate [periplasm] -> 2 proton [cytoplasm] + Succinate [cytoplasm]

426. Succinate transport via diffusion, periplasmatic (SUCCtpp)
   Succinate [cytoplasm] <-> Succinate [periplasm]

427. Succintate transport via proton symport (3 H), periplasmatic (SUCCt2_3pp)
   3 proton [periplasm] + Succinate [periplasm] -> 3 proton [cytoplasm] + Succinate [cytoplasm]

428. Sucrose diffusion extracellular to periplasm (SUCRtex)
   Sucrose [extracellular] <-> Sucrose [periplasm]

429. sucrose transport via PEP:Pyr PTS, periplasmatic (SUCptspp)
   Phosphoenolpyruvate [cytoplasm] + Sucrose [periplasm] -> Pyruvate [cytoplasm] + Sucrose 6-phosphate [cytoplasm]

430. sulfoacetate diffusion extracellular to periplasm (SULFACtex)
   sulfoacetate [extracellular] <-> sulfoacetate [periplasm]

431. sulfoacetate transport via ABC system, periplasmatic (SULFACabcpp)
   ATP [cytoplasm] + Water [cytoplasm] + sulfoacetate [periplasm] -> ADP [cytoplasm] + proton [cytoplasm] + hydrogenphosphate [cytoplasm] + sulfoacetate [cytoplasm]

432. Taurine diffusion extracellular to periplasm (TAURtex)
   Taurine [extracellular] <-> Taurine [periplasm]

433. taurine transport via ABC system, periplasmatic (TAURabcpp), EC 3.6.3.36
   ATP [cytoplasm] + Water [cytoplasm] + Taurine [periplasm] -> ADP [cytoplasm] + proton [cytoplasm] + hydrogenphosphate [cytoplasm] + Taurine [cytoplasm]

434. Taurocholate diffusion extracellular to periplasm (TCHOLAtex)
   taurocholate [extracellular] <-> taurocholate [periplasm]

435. taurochenodeoxycholate diffusion extracellular to periplasm (TDCHOLAtex)
   taurochenodeoxycholate [extracellular] <-> taurochenodeoxycholate [periplasm]

436. Taurodeoxycholic acid diffusion extracellular to periplasm (TDECHOLAtex)
   Taurodeoxycholic acid [extracellular] <-> Taurodeoxycholic acid [periplasm]

437. Thiamin diffusion extracellular to periplasm (THMtex)
   Thiamin [extracellular] <-> Thiamin [periplasm]

438. thiamine transport via ABC system, periplasmatic (THMabcpp)
   ATP [cytoplasm] + Water [cytoplasm] + Thiamin [periplasm] -> ADP [cytoplasm] + proton [cytoplasm] + hydrogenphosphate [cytoplasm] + Thiamin [cytoplasm]

439. Thiamine Transport in via Proton Antiport, periplasmatic (THMt3pp)
   proton [cytoplasm] + Thiamin [periplasm] <-> proton [periplasm] + Thiamin [cytoplasm]

440. L-threonine diffusion extracellular to periplasm (THR_Ltex)
   L-threonine [extracellular] <-> L-threonine [periplasm]

441. L-threonine reversible transport via proton symport, periplasmatic (THRt2rpp)
   proton [periplasm] + L-threonine [periplasm] <-> proton [cytoplasm] + L-threonine [cytoplasm]

442. Thymidine diffusion extracellular to periplasm (THYMDtex)
   Thymidine [extracellular] <-> Thymidine [periplasm]

443. Thymidine Transport in via Proton Symport Reversible, periplasmatic (THMDt2rpp)
   proton [periplasm] + Thymidine [periplasm] <-> proton [cytoplasm] + Thymidine [cytoplasm]

444. Trimethylamine N-oxide diffusion extracellular to periplasm (TMAOtex)
   Trimethylamine N-oxide [extracellular] <-> Trimethylamine N-oxide [periplasm]

445. trimethylamine diffusion extracellular to periplasm (TMAtex)
   trimethylamine [extracellular] <-> trimethylamine [periplasm]

446. Trimethylamine transport via proton symport, reversible, periplasmatic (TMAt2rpp)
   proton [periplasm] + trimethylamine [periplasm] <-> proton [cytoplasm] + trimethylamine [cytoplasm]

447. Trehalose diffusion extracellular to periplasm (TREtex)
   Trehalose [extracellular] <-> Trehalose [periplasm]

448. trehalose transport via PEP:Pyr PTS, periplasmatic (TREptspp), EC 2.7.1.69
   Phosphoenolpyruvate [cytoplasm] + Trehalose [periplasm] -> Pyruvate [cytoplasm] + alpha,alpha-Trehalose 6-phosphate [cytoplasm]

449. L-tryptophan diffusion extracellular to periplasm (TRP_Ltex)
   L-tryptophan [extracellular] <-> L-tryptophan [periplasm]

450. L-tryptophan reversible transport via proton symport, periplasmatic (TRPt2rpp)
   proton [periplasm] + L-tryptophan [periplasm] <-> proton [cytoplasm] + L-tryptophan [cytoplasm]

451. thiosulfate(2-) diffusion extracellular to periplasm (TSULtex)
   thiosulfate(2-) [extracellular] <-> thiosulfate(2-) [periplasm]

452. thiosulfate transport via ABC system, periplasmatic (TSULabcpp), EC 3.6.3.25
   ATP [cytoplasm] + Water [cytoplasm] + thiosulfate(2-) [periplasm] -> ADP [cytoplasm] + proton [cytoplasm] + hydrogenphosphate [cytoplasm] + thiosulfate(2-) [cytoplasm]

453. tetradecanoate (n-C14:0) diffusion extracellular to periplasm (TTDCAtex)
   tetradecanoate (n-C14:0) [extracellular] <-> tetradecanoate (n-C14:0) [periplasm]

454. Tetradecanoate transport via proton symport, periplasmatic (TTDCAt2pp)
   proton [periplasm] + tetradecanoate (n-C14:0) [periplasm] -> proton [cytoplasm] + tetradecanoate (n-C14:0) [cytoplasm]

455. tyraminium diffusion extracellular to periplasm (TYMtex)
   Tyramine [extracellular] <-> Tyramine [periplasm]

456. Tyramine transport in via proton symport reversible, periplasmatic (TYMt2rpp)
   proton [periplasm] + Tyramine [periplasm] <-> proton [cytoplasm] + Tyramine [cytoplasm]

457. L-tyrosine diffusion extracellular to periplasm (TYR_Ltex)
   L-tyrosine [extracellular] <-> L-tyrosine [periplasm]

458. uracil diffusion extracellular to periplasm (URAtex)
   uracil [extracellular] <-> uracil [periplasm]

459. uracil transport in via proton symport, periplasmatic (URAt2pp)
   proton [periplasm] + uracil [periplasm] -> proton [cytoplasm] + uracil [cytoplasm]

460. Urea diffusion extracellular to periplasm (UREAtex)
   Urea [extracellular] <-> Urea [periplasm]

461. Urea Transport via Facilitate Diffusion, periplasmatic (UREAtpp)
   Urea [periplasm] <-> Urea [cytoplasm]

462. Uridine diffusion extracellular to periplasm (URItex)
   Uridine [extracellular] <-> Uridine [periplasm]

463. Uridine Transport in via Proton Symport Reversible, periplasmatic (URIt2rpp)
   proton [periplasm] + Uridine [periplasm] <-> proton [cytoplasm] + Uridine [cytoplasm]

464. L-valine diffusion extracellular to periplasm (VAL_Ltex)
   L-valine [extracellular] <-> L-valine [periplasm]

465. L-valine transport via ABC system, periplasmatic (VALabcpp)
   ATP [cytoplasm] + Water [cytoplasm] + L-valine [periplasm] -> ADP [cytoplasm] + proton [cytoplasm] + hydrogenphosphate [cytoplasm] + L-valine [cytoplasm]

466. L-valine reversible transport via proton symport, periplasmatic (VALt2rpp)
   proton [periplasm] + L-valine [periplasm] <-> proton [cytoplasm] + L-valine [cytoplasm]

467. Xanthine diffusion extracellular to periplasm (XANtex)
   Xanthine [extracellular] <-> Xanthine [periplasm]

468. xanthine transport in via proton symport, periplasmatic (XANt2pp)
   proton [periplasm] + Xanthine [periplasm] -> proton [cytoplasm] + Xanthine [cytoplasm]

469. Xylooligosaccharide, xylotetraose diffusion extracellular to periplasm (XYLOTTRtex)
   Xylooligosaccharide, xylotetraose [extracellular] <-> Xylooligosaccharide, xylotetraose [periplasm]

470. Xylotetraose transport via ABC system, periplasmatic (XYLOTTRabcpp)
   ATP [cytoplasm] + Water [cytoplasm] + Xylooligosaccharide, xylotetraose [periplasm] -> ADP [cytoplasm] + proton [cytoplasm] + hydrogenphosphate [cytoplasm] + Xylooligosaccharide, xylotetraose [cytoplasm]

471. aldehydo-D-xylose diffusion extracellular to periplasm (XYL_Dtex)
   aldehydo-D-xylose [extracellular] <-> aldehydo-D-xylose [periplasm]

472. D-xylose transport via ABC system, periplasmatic (XYLabcpp)
   ATP [cytoplasm] + Water [cytoplasm] + aldehydo-D-xylose [periplasm] -> ADP [cytoplasm] + proton [cytoplasm] + hydrogenphosphate [cytoplasm] + aldehydo-D-xylose [cytoplasm]

473. D-Xylose Reversible Transport, periplasmatic (XYLtpp)
   aldehydo-D-xylose [periplasm] <-> aldehydo-D-xylose [cytoplasm]

474. Zinc diffusion extracellular to periplasm (ZN2tex)
   Zinc [extracellular] <-> Zinc [periplasm]

475. zinc transport via ABC system, periplasmatic (ZNabcpp), EC 3.6.3.5
   ATP [cytoplasm] + Water [cytoplasm] + Zinc [periplasm] -> ADP [cytoplasm] + proton [cytoplasm] + hydrogenphosphate [cytoplasm] + Zinc [cytoplasm]